Pseudomonas_SEED_model (SystemsBioinformatics/pub-data): Reactions with no subsystem (part 1 of 3)
Organism: Pseudomonas putida KT2440
365 reactions and 302 genes.

- S-Adenosyl-L-methionine + S + Dethiobiotin => H+ + L-Methionine + BIOT + 5'-Deoxyadenosine in the cytosol_0. Biotin synthase (EC 2.8.1.6), encoded by PP_0362. PROTEIN_ASSOCIATION:PP_0362
- H2O + Gly-Met <=> Glycine + L-Methionine in the cytosol_0. RXN0 6974c (EC 3.4.13.18), encoded by PP_1590 or PP_0980 or PP_2017. PROTEIN_ASSOCIATION:(PP_1590 or PP_0980 or PP_2017)
- H2O + gly-asp-L <=> Glycine + L-Aspartate in the cytosol_0. RXN0 6987c (EC 3.4.13.18), encoded by PP_1590 or PP_0980 or PP_2017. PROTEIN_ASSOCIATION:(PP_1590 or PP_0980 or PP_2017)
- H2O + Gly-Phe <=> Glycine + L-Phenylalanine in the cytosol_0. Gly Phe aminopeptidase (EC 3.4.11.2), encoded by PP_1590 or PP_0980 or PP_2017. PROTEIN_ASSOCIATION:(PP_1590 or PP_0980 or PP_2017)
- H2O + L-alanylglycine <=> Glycine + L-Alanine in the cytosol_0. RXN0 6977c (EC 3.4.13.18), encoded by PP_1590 or PP_0980 or PP_2017. PROTEIN_ASSOCIATION:(PP_1590 or PP_0980 or PP_2017)
- H2O + Gly-Tyr <=> Glycine + L-Tyrosine in the cytosol_0. Gly Try aminopeptidase (EC 3.4.11.2), encoded by PP_1590 or PP_0980 or PP_2017. PROTEIN_ASSOCIATION:(PP_1590 or PP_0980 or PP_2017)
- H2O + Gly-Gln <=> Glycine + L-Glutamine in the cytosol_0. RXN0 6983c (EC 3.4.13.18), encoded by PP_1590 or PP_0980 or PP_2017. PROTEIN_ASSOCIATION:(PP_1590 or PP_0980 or PP_2017)
- H2O + Gly-Cys <=> Glycine + L-Cysteine in the cytosol_0. Gly Cys aminopeptidase (EC 3.4.11.2), encoded by PP_1590 or PP_0980 or PP_2017. PROTEIN_ASSOCIATION:(PP_1590 or PP_0980 or PP_2017)
- H2O + gly-glu-L <=> Glycine + L-Glutamate in the cytosol_0. methionyl aminopeptidase, encoded by PP_1590 or PP_0980 or PP_2017. PROTEIN_ASSOCIATION:(PP_1590 or PP_0980 or PP_2017)
- ATP + L-Glutamate + 10-Formyltetrahydrofolate => H+ + ADP + Phosphate + 10-Formyl-THF-L-glutamate in the cytosol_0. 10 Formyltetrahydrofolate L glutamate ligase ADP forming (EC 6.3.2.12, 6.3.2.17), encoded by PP_1997 and PP_1997. PROTEIN_ASSOCIATION:(PP_1997 and PP_1997)
- H2O + ala-L-glu-L <=> L-Glutamate + L-Alanine in the cytosol_0. methionyl aminopeptidase, encoded by PP_1590 or PP_0980 or PP_2017. PROTEIN_ASSOCIATION:(PP_1590 or PP_0980 or PP_2017)
- 2-Oxoglutarate + 4-Hydroxy-L-glutamate <=> L-Glutamate + 4-Hydroxy-2-oxoglutarate in the cytosol_0. 4 Hydroxy L glutamate 2 oxoglutarate aminotransferase (EC 2.6.1.23), encoded by PP_0486 or PP_3750 or PP_5342 or PP_3721 or PP_2642. PROTEIN_ASSOCIATION:(PP_0486 or PP_3750 or PP_5342 or PP_3721 or PP_2642)
- H+ + L-Glutamate + L-3-Cyanoalanine => H2O + CO2 + gamma-Glutamyl-3-aminopropiononitrile in the cytosol_0. gamma glutamyltranspeptidase family protein (EC 2.3.2.2), encoded by PP_4659 or PP_3535. PROTEIN_ASSOCIATION:(PP_4659 or PP_3535)
- H+ + ATP + L-Glutamate <=> ADP + L-Glutamyl 1-phosphate in the cytosol_0. ATP L glutamate 1 phosphotransferase (EC 2.7.2.13), encoded by PP_4963. PROTEIN_ASSOCIATION:PP_4963
- 40.1102 ATP + 0.50987 Glycine + 0.00309647 GSH + 0.00309647 TPP + 0.00309647 S-Adenosyl-L-methionine + 0.127801 L-Methionine + 0.179456 L-Serine + 0.00309647 CoA + 35.5403 H2O + 0.219088 L-Glutamate + 0.0761465 L-Cysteine + 0.00309647 FAD + 0.0160207 dCTP + 0.00309647 NADP + 0.00309647 NAD + 0.285438 L-Lysine + 0.00309647 ACP + DNA replication + 0.00309647 Ubiquinone-8 + 0.200831 L-Aspartate + 0.135407 GTP + 0.00309647 Sulfate + 0.0841036 CTP + 0.00309647 10-Formyltetrahydrofolate + 0.010648 Phosphatidylglycerol dioctadecanoyl + 0.010648 Stearoylcardiolipin (B. subtilis) + 0.00309647 Putrescine + 0.00309647 Spermidine + 0.00309647 5-Methyltetrahydrofolate + 0.154519 L-Phenylalanine + 0.184355 L-Proline + 0.00309647 Pyridoxal phosphate + 0.0792636 L-Histidine + 0.219088 L-Glutamine + 0.200831 L-Asparagine + 0.427934 L-Alanine + 0.00309647 Menaquinone 8 + 0.00309647 2-Demethylmenaquinone 8 + 0.010648 Diisoheptadecanoylphosphatidylglycerol + 0.010648 Isoheptadecanoylcardiolipin (B. subtilis) + 0.010648 Dianteisoheptadecanoylphosphatidylglycerol + 0.010648 Anteisoheptadecanoylcardiolipin (B. subtilis) + 0.010648 phosphatidylethanolamine dioctadecanoyl + 0.00309647 Cu2+ + 0.00309647 Tetrahydrofolate + 0.246697 L-Arginine + 0.00309647 Riboflavin + 0.375389 L-Leucine + 0.0160207 TTP + 0.120677 L-Tyrosine + 0.241799 L-Isoleucine + 0.00309647 Zn2+ + 0.0160207 dATP + 0.211073 L-Threonine + 0.0908319 UTP + RNA transcription + 0.0472019 L-Tryptophan + 0.352233 L-Valine + 0.00309647 Heme + Protein biosynthesis + 0.0160207 dGTP + 0.00309647 Mg + 0.00309647 K+ + 0.00309647 Cl- + 0.00309647 Calomide + 0.00309647 fe3 + 0.00309647 Co2+ + 0.010648 Dianteisoheptadecanoylphosphatidylethanolamine + 0.0250106 Bactoprenyl diphosphate + 0.0250106 Peptidoglycan polymer (n subunits) + 0.010648 Diisoheptadecanoylphosphatidylethanolamine + 0.00309647 Fe2+ + 0.0250106 core oligosaccharide lipid A + 0.00309647 Siroheme + 0.00309647 Mn2+ + 0.00309647 Ca2+ => 0.484601 PPi + 40 H+ + 40 ADP + 39.9969 Phosphate + 0.00309647 apo-ACP + 0.00309647 Cobinamide + 0.00309647 Dimethylbenzimidazole + 0.0250106 Peptidoglycan polymer (n-1 subunits) + Biomass in the cytosol_0. GramNegativeBiomass auto biomass, no gene assigned. PROTEIN_ASSOCIATION:
PROTEIN_CLASS:
- Undecaprenyl-diphospho-N-acetylmuramoyl--N-acetylglucosamine-L-ala-D-glu-meso-2-6-diaminopimeloyl-D-ala-D-ala + Peptidoglycan polymer (n-1 subunits) <=> Bactoprenyl diphosphate + Peptidoglycan polymer (n subunits) in the cytosol_0. Peptidoglycan subunit synthesis, encoded by PP_5084 or PP_4683. PROTEIN_ASSOCIATION:(PP_5084 or PP_4683)
- H2O + ala-L-Thr-L <=> L-Alanine + L-Threonine in the cytosol_0. methionyl aminopeptidase, encoded by PP_1590 or PP_0980 or PP_2017. PROTEIN_ASSOCIATION:(PP_1590 or PP_0980 or PP_2017)
- H2O + Ala-Gln <=> L-Glutamine + L-Alanine in the cytosol_0. RXN0 6976c (EC 3.4.13.18), encoded by PP_1590 or PP_0980 or PP_2017. PROTEIN_ASSOCIATION:(PP_1590 or PP_0980 or PP_2017)
- H2O + ala-L-asp-L <=> L-Aspartate + L-Alanine in the cytosol_0. RXN0 6975c (EC 3.4.13.18), encoded by PP_1590 or PP_0980 or PP_2017. PROTEIN_ASSOCIATION:(PP_1590 or PP_0980 or PP_2017)
- H2O + Ala-His <=> L-Histidine + L-Alanine in the cytosol_0. RXN0 6978c (EC 3.4.13.18), encoded by PP_1590 or PP_0980 or PP_2017. PROTEIN_ASSOCIATION:(PP_1590 or PP_0980 or PP_2017)
- H+ + H2O + met-L-ala-L <=> L-Methionine + L-Alanine in the cytosol_0. methionyl aminopeptidase, encoded by PP_1590 or PP_0980 or PP_2017. PROTEIN_ASSOCIATION:(PP_1590 or PP_0980 or PP_2017)
- H2O + 2 NAD + L-Histidinol <=> 3 H+ + 2 NADH + L-Histidine in the cytosol_0. L Histidinol NAD plus oxidoreductase (EC 1.1.1.23), encoded by PP_0966. PROTEIN_ASSOCIATION:PP_0966
- H2O + Gly-Leu <=> Glycine + L-Leucine in the cytosol_0. Gly Leu aminopeptidase (EC 3.4.11.2), encoded by PP_1590 or PP_0980 or PP_2017. PROTEIN_ASSOCIATION:(PP_1590 or PP_0980 or PP_2017)
- H2O + Glycodeoxycholate <=> Glycine + Deoxycholate in the cytosol_0. Glycodeoxycholate amidohydrolase (EC 3.5.1.24), encoded by PP_4897 or PP_0130. PROTEIN_ASSOCIATION:(PP_4897 or PP_0130)
- H2O + gly-asn-L <=> Glycine + L-Asparagine in the cytosol_0. methionyl aminopeptidase, encoded by PP_1590 or PP_0980 or PP_2017. PROTEIN_ASSOCIATION:(PP_1590 or PP_0980 or PP_2017)
- H2O + Taurodeoxycholate <=> Taurine + Deoxycholate in the cytosol_0. Taurodeoxycholate amidohydrolase (EC 3.5.1.24), encoded by PP_0130 or PP_4897. PROTEIN_ASSOCIATION:(PP_0130 or PP_4897)
- O2 + Taurine + FMNH2 => H+ + H2O + Sulfite + FMN + Aminoacetaldehyde in the cytosol_0. RXN0 6973c (EC 1.14.14.5), encoded by PP_3219 or PP_0238. PROTEIN_ASSOCIATION:(PP_3219 or PP_0238)
- H2O + NAD + Aminoacetaldehyde => 2 H+ + Glycine + NADH in the cytosol_0. aldehyde dehydrogenase aminoacetaldehyde NAD, encoded by PP_1948 or PP_2680 or PP_0545 or PP_5120 or PP_2589 or PP_3646 or PP_3463 or PP_2487 or PP_5278. PROTEIN_ASSOCIATION:(PP_1948 or PP_2680 or PP_0545 or PP_5120 or PP_2589 or PP_3646 or PP_3463 or PP_2487 or PP_5278)
- H+ + H2O + N(alpha)-Benzyloxycarbonyl-L-leucine <=> CO2 + L-Leucine + Phenylcarbinol in the cytosol_0. Nalpha Benzyloxycarbonyl L leucine urethanehydrolase (EC 3.5.1.64), encoded by PP_5029. PROTEIN_ASSOCIATION:PP_5029
- ATP + L-Cysteine + 1-deoxy-D-xylulose5-phosphate + L-Tyrosine => PPi + 2 H+ + H2O + AMP + CO2 + 4-Methyl-5--2-phosphoethyl-thiazole + L-Alanine + 4-Hydroxy-benzylalcohol in the cytosol_0. thiazole phosphate synthesis, encoded by (PP_2435 or PP_4350) and unknown genes and PP_5105. PROTEIN_ASSOCIATION:((PP_2435 or PP_4350) and Unknown and Unknown and Unknown and Unknown and PP_5105)
- H+ + Succinate + Cystathionine <=> L-Cysteine + O-Succinyl-L-homoserine in the cytosol_0. R02508 (EC 2.5.1.48), encoded by PP_0659. PROTEIN_ASSOCIATION:PP_0659
- O2 + L-Phenylalanine + Tetrahydrobiopterin => L-Tyrosine + 4a-Hydroxytetrahydrobiopterin in the cytosol_0. L phenylalanine tetrahydrobiopterin oxygen oxidoreductase4 hydroxylating (EC 1.14.16.1), encoded by PP_4490. PROTEIN_ASSOCIATION:PP_4490
- 4a-Hydroxytetrahydrobiopterin <=> H2O + Dihydrobiopterin in the cytosol_0. 4a hydroxytetrahydrobiopterin hydro lyase (EC 4.2.1.96), encoded by PP_4491. PROTEIN_ASSOCIATION:PP_4491
- ATP + BIOT + Apo-[propionyl-CoA-carboxylase (ATP-hydrolysing)] <=> PPi + H+ + AMP + Holo-[propionyl-CoA-carboxylase (ATP-hydrolysing)] in the cytosol_0. Biotin apo propionyl CoA carbon dioxide ligase ADP forming (EC 6.3.4.10), encoded by PP_2237. PROTEIN_ASSOCIATION:PP_2237
- H2O + Biotin amide <=> BIOT + NH3 in the cytosol_0. Biotin amide amidohydrolase (EC 3.5.1.12), encoded by PP_5186 or PP_3571. PROTEIN_ASSOCIATION:(PP_5186 or PP_3571)
- ATP + CoA + fa6 => PPi + AMP + fa6coa in the cytosol_0. FACOAL160ISO (EC 6.2.1.3), encoded by PP_2766 or PP_2709 or PP_4549 or PP_3458 or PP_2038 or PP_4550. PROTEIN_ASSOCIATION:(PP_2766 or PP_2709 or PP_4549 or PP_3458 or PP_2038 or PP_4550)
- fa6coa + Glycerol-3-phosphate => CoA + 1-isohexadecanoyl-sn-glycerol 3-phosphate in the cytosol_0. isohexadecanoyl glycerol 3 phosphate O acyltransferase (EC 2.3.1.15), encoded by PP_1520. PROTEIN_ASSOCIATION:PP_1520
- 2 H+ + CoA + 14-methyl-pentadecanoyl-ACP <=> fa6coa + ACP in the cytosol_0. 14 methyl pentadecanoyl ACP acyl carrier protein transferase (EC 2.3.1.0), encoded by PP_1913. PROTEIN_ASSOCIATION:PP_1913
- CoA + Myristoyl-ACP <=> Myristoyl-CoA + ACP in the cytosol_0. Acyl carrier protein acetyltransferase, encoded by PP_1913. PROTEIN_ASSOCIATION:PP_1913
- Myristoyl-CoA + Glycerol-3-phosphate => CoA + 1-tetradecanoyl-sn-glycerol 3-phosphate in the cytosol_0. myristoyl glycerol 3 phosphate O acyltransferase (EC 2.3.1.15), encoded by PP_1520. PROTEIN_ASSOCIATION:PP_1520
- H2O + 1-tetradecanoyl-sn-glycerol 3-phosphate <=> H+ + Glycerol-3-phosphate + Myristic acid in the cytosol_0. Lysophospholipase L1 2 acylglycerophosphotidate n C14 0 periplasm (EC 3.1.1.5), encoded by PP_4551 or PP_5161. PROTEIN_ASSOCIATION:(PP_4551 or PP_5161)
- Glycerol-3-phosphate + CDP-1,2-diisopentadecanoylglycerol <=> CMP + Diisopentadecanoylphosphatidylglycerophosphate in the cytosol_0. isopentadecanoyl CDPdiacylglycerol sn glycerol 3 phosphate 3 phosphatidyltransferase (EC 2.7.8.5), encoded by PP_4097. PROTEIN_ASSOCIATION:PP_4097
- H2O + Diisopentadecanoylphosphatidylglycerophosphate => H+ + Phosphate + Diisopentadecanoylphosphatidylglycerol in the cytosol_0. isopentadecanoyl Phosphatidylglycerophosphate phosphohydrolase (EC 3.1.3.27), encoded by PP_0520. PROTEIN_ASSOCIATION:PP_0520
- 2 Diisopentadecanoylphosphatidylglycerol <=> Glycerol + Isopentadecanoylcardiolipin (B. subtilis) in the cytosol_0. isopentadecanoyl cardiolipin synthase, encoded by PP_0892. PROTEIN_ASSOCIATION:PP_0892
- 2 Phosphatidylglycerol dioctadecanoyl <=> Glycerol + Stearoylcardiolipin (B. subtilis) in the cytosol_0. stearoyl cardiolipin synthase, encoded by PP_0892. PROTEIN_ASSOCIATION:PP_0892
- 2 Diisoheptadecanoylphosphatidylglycerol <=> Glycerol + Isoheptadecanoylcardiolipin (B. subtilis) in the cytosol_0. isoheptadecanoyl cardiolipin synthase, encoded by PP_0892. PROTEIN_ASSOCIATION:PP_0892
- 2 Dianteisoheptadecanoylphosphatidylglycerol <=> Glycerol + Anteisoheptadecanoylcardiolipin (B. subtilis) in the cytosol_0. anteisoheptadecanoyl cardiolipin synthase, encoded by PP_0892. PROTEIN_ASSOCIATION:PP_0892
- 2 Phosphatidylglycerol ditetradecanoyl <=> Glycerol + Myristoylcardiolipin (B. subtilis) in the cytosol_0. myristoyl cardiolipin synthase, encoded by PP_0892. PROTEIN_ASSOCIATION:PP_0892
- 2 Diisohexadecanoylphosphatidylglycerol <=> Glycerol + Isohexadecanoylcardiolipin (B. subtilis) in the cytosol_0. isohexadecanoyl cardiolipin synthase, encoded by PP_0892. PROTEIN_ASSOCIATION:PP_0892
- 2 Phosphatidylglycerol dihexadecanoyl <=> Glycerol + Palmitoylcardiolipin (B. subtilis) in the cytosol_0. palmitoyl cardiolipin synthase, encoded by PP_0892. PROTEIN_ASSOCIATION:PP_0892
- 2 Diisotetradecanoylphosphatidylglycerol <=> Glycerol + Isotetradecanoylcardiolipin (B. subtilis) in the cytosol_0. isotetradecanoyl cardiolipin synthase, encoded by PP_0892. PROTEIN_ASSOCIATION:PP_0892
- 2 Dianteisopentadecanoylphosphatidylglycerol <=> Glycerol + Anteisopentadecanoylcardiolipin (B. subtilis) in the cytosol_0. anteisopentadecanoyl cardiolipin synthase, encoded by PP_0892. PROTEIN_ASSOCIATION:PP_0892
- Glycerol-3-phosphate + fa4coa => CoA + 1-anteisopentadecanoyl-sn-glycerol 3-phosphate in the cytosol_0. anteisopentadecanoyl glycerol 3 phosphate O acyltransferase (EC 2.3.1.15), encoded by PP_1520. PROTEIN_ASSOCIATION:PP_1520
- Glycerol-3-phosphate + fa11coa => CoA + 1-isoheptadecanoyl-sn-glycerol 3-phosphate in the cytosol_0. isoheptadecanoyl glycerol 3 phosphate O acyltransferase (EC 2.3.1.15), encoded by PP_1520. PROTEIN_ASSOCIATION:PP_1520
- H2O + 2-dodecanoyl-sn-glycerol 3-phosphate <=> 2 H+ + Glycerol-3-phosphate + ddca in the cytosol_0. Lysophospholipase L2 2 acylglycerophosphotidate n C12 0 (EC 3.1.1.5), encoded by PP_5161 or PP_4551. PROTEIN_ASSOCIATION:(PP_5161 or PP_4551)
- H2O + 1-dodecanoyl-sn-glycerol 3-phosphate <=> H+ + Glycerol-3-phosphate + ddca in the cytosol_0. Lysophospholipase L1 2 acylglycerophosphotidate n C12 0 periplasm (EC 3.1.1.5), encoded by PP_4551 or PP_5161. PROTEIN_ASSOCIATION:(PP_4551 or PP_5161)
- H2O + 2-octadec-11-enoyl-sn-glycerol 3-phosphate <=> 2 H+ + Glycerol-3-phosphate + octadecenoate in the cytosol_0. Lysophospholipase L2 2 acylglycerophosphotidate n C18 1 (EC 3.1.1.5), encoded by PP_4551 or PP_5161. PROTEIN_ASSOCIATION:(PP_4551 or PP_5161)
- H2O + 1-octadec-11-enoyl-sn-glycerol 3-phosphate <=> 2 H+ + Glycerol-3-phosphate + octadecenoate in the cytosol_0. Lysophospholipase L1 2 acylglycerophosphotidate n C18 1 periplasm (EC 3.1.1.5), encoded by PP_4551 or PP_5161. PROTEIN_ASSOCIATION:(PP_4551 or PP_5161)
- Glycerol-3-phosphate + CDP-1,2-dianteisopentadecanoylglycerol <=> CMP + Dianteisopentadecanoylphosphatidylglycerophosphate in the cytosol_0. anteisopentadecanoyl CDPdiacylglycerol sn glycerol 3 phosphate 3 phosphatidyltransferase (EC 2.7.8.5), encoded by PP_4097. PROTEIN_ASSOCIATION:PP_4097
- H2O + Dianteisopentadecanoylphosphatidylglycerophosphate => H+ + Phosphate + Dianteisopentadecanoylphosphatidylglycerol in the cytosol_0. anteisopentadecanoyl Phosphatidylglycerophosphate phosphohydrolase (EC 3.1.3.27), encoded by PP_0520. PROTEIN_ASSOCIATION:PP_0520
- H2O + 1-hexadecanoyl-sn-glycerol 3-phosphate <=> 2 H+ + Glycerol-3-phosphate + Palmitate in the cytosol_0. Lysophospholipase L1 2 acylglycerophosphotidate n C16 0 periplasm (EC 3.1.1.5), encoded by PP_5161 or PP_4551. PROTEIN_ASSOCIATION:(PP_5161 or PP_4551)
- H+ + Glycerol-3-phosphate + Octadecanoyl-ACP => ACP + 1-octadecanoyl-sn-glycerol 3-phosphate in the cytosol_0. glycerol 3 phosphate acyltransferase C18 0 (EC 2.3.1.15), encoded by PP_1520. PROTEIN_ASSOCIATION:PP_1520
- H+ + CoA + Octodecanoyl-ACP <=> ACP + strcoa in the cytosol_0. stearyl ACP acyl carrier protein transferase (EC 2.3.1.3), encoded by PP_1913. PROTEIN_ASSOCIATION:PP_1913
- 2 H+ + CoA + 13-methyl-tetra-decanoyl-ACP <=> ACP + fa3coa in the cytosol_0. 13 methyl tetra decanoyl ACP acyl carrier protein transferase (EC 2.3.1.0), encoded by PP_1913. PROTEIN_ASSOCIATION:PP_1913
- Glycerol-3-phosphate + fa3coa => CoA + 1-isopentadecanoyl-sn-glycerol 3-phosphate in the cytosol_0. isopentadecanoyl glycerol 3 phosphate O acyltransferase (EC 2.3.1.15), encoded by PP_1520. PROTEIN_ASSOCIATION:PP_1520
- ACP + 2-Methylbutyryl-CoA <=> H+ + CoA + 2-methylbutyryl-ACP in the cytosol_0. 2 methylbutanoyl CoA acyl carrier protein transferase (EC 2.3.1.0), encoded by PP_1913. PROTEIN_ASSOCIATION:PP_1913
- Malonyl-acyl-carrierprotein- + 2-methylbutyryl-ACP => CO2 + ACP + 4-methyl-3-oxo-hexanoyl-ACP in the cytosol_0. 4 methyl 3 oxo hexanoyl ACP malonyl acyl carrier protein C acyltransferase decarboxylating (EC 2.3.1.0), encoded by PP_4379 and PP_1916. PROTEIN_ASSOCIATION:(PP_4379 and PP_1916)
- ACP + Isobutyryl-CoA <=> H+ + CoA + isobutyryl-ACP in the cytosol_0. 2 methylpropionyl CoA acyl carrier protein transferase (EC 2.3.1.0), encoded by PP_1913. PROTEIN_ASSOCIATION:PP_1913
- Malonyl-acyl-carrierprotein- + isobutyryl-ACP => CO2 + ACP + 4-methyl-3-oxo-pentanoyl-ACP in the cytosol_0. 2 methylpropionyl ACP malonyl acyl carrier protein C acyltransferase decarboxylating (EC 2.3.1.0), encoded by PP_4379 and PP_1916. PROTEIN_ASSOCIATION:(PP_4379 and PP_1916)
- 2 H+ + CoA + 14-methyl-hexa-decanoyl-ACP <=> ACP + fa12coa in the cytosol_0. 14 methyl hexa decanoyl ACP acyl carrier protein transferase (EC 2.3.1.0), encoded by PP_1913. PROTEIN_ASSOCIATION:PP_1913
- Glycerol-3-phosphate + fa12coa => CoA + 1-anteisoheptadecanoyl-sn-glycerol 3-phosphate in the cytosol_0. anteisoheptadecanoyl glycerol 3 phosphate O acyltransferase (EC 2.3.1.15), encoded by PP_1520. PROTEIN_ASSOCIATION:PP_1520
- 2 H+ + CoA + 12-methyl-tetra-decanoyl-ACP <=> ACP + fa4coa in the cytosol_0. 12 methyl tetra decanoyl ACP acyl carrier protein transferase (EC 2.3.1.0), encoded by PP_1913. PROTEIN_ASSOCIATION:PP_1913
- 2 H+ + CoA + 12-methyl-tridecanoyl-ACP <=> ACP + fa1coa in the cytosol_0. 12 methyl tridecanoyl ACP acyl carrier protein transferase (EC 2.3.1.0), encoded by PP_1913. PROTEIN_ASSOCIATION:PP_1913
- Glycerol-3-phosphate + fa1coa => CoA + 1-isotetradecanoyl-sn-glycerol 3-phosphate in the cytosol_0. isotetradecanoyl glycerol 3 phosphate O acyltransferase (EC 2.3.1.15), encoded by PP_1520. PROTEIN_ASSOCIATION:PP_1520
- 2 H+ + CoA + 15-methyl-hexa-decanoyl-ACP <=> ACP + fa11coa in the cytosol_0. 15 methyl hexa decanoyl ACP acyl carrier protein transferase (EC 2.3.1.0), encoded by PP_1913. PROTEIN_ASSOCIATION:PP_1913
- ACP + Isovaleryl-CoA <=> H+ + CoA + isovaleryl-ACP in the cytosol_0. 3 methylbutanoyl CoA acyl carrier protein transferase (EC 2.3.1.0), encoded by PP_1913. PROTEIN_ASSOCIATION:PP_1913
- Malonyl-acyl-carrierprotein- + isovaleryl-ACP => CO2 + ACP + 5-methyl-3-oxo-hexanoyl-ACP in the cytosol_0. 3 methylbutanoyl ACP malonyl acyl carrier protein C acyltransferase decarboxylating (EC 2.3.1.0), encoded by PP_4379 and PP_1916. PROTEIN_ASSOCIATION:(PP_4379 and PP_1916)
- H+ + NADPH + 5-methyl-3-oxo-hexanoyl-ACP <=> NADP + 5-methyl-3-hydroxy-hexanoyl-ACP in the cytosol_0. 5 methyl 3 oxo hexanoyl ACP NADP plus oxidoreductase (EC 1.1.1.0), encoded by PP_2783 or PP_1914 or PP_2540. PROTEIN_ASSOCIATION:(PP_2783 or PP_1914 or PP_2540)
- H+ + NADPH + 4-methyl-3-oxo-pentanoyl-ACP <=> NADP + 4-methyl-3-hydroxy-pentanoyl-ACP in the cytosol_0. 4 methyl 3 oxo pentanoyl ACP NADP plus oxidoreductase (EC 1.1.1.0), encoded by PP_1914 or PP_2540 or PP_2783. PROTEIN_ASSOCIATION:(PP_1914 or PP_2540 or PP_2783)
- H+ + NADPH + 4-methyl-3-oxo-hexanoyl-ACP <=> NADP + 4-methyl-3-hydroxy-hexanoyl-ACP in the cytosol_0. 4 methyl 3 oxo hexanoyl ACP NADP plus oxidoreductase (EC 1.1.1.0), encoded by PP_2783 or PP_2540 or PP_1914. PROTEIN_ASSOCIATION:(PP_2783 or PP_2540 or PP_1914)
- H2O + 1-octadecanoyl-sn-glycerol 3-phosphate <=> H+ + Glycerol-3-phosphate + ocdca in the cytosol_0. Lysophospholipase L1 2 acylglycerophosphotidate n C18 0 periplasm (EC 3.1.1.5), encoded by PP_4551 or PP_5161. PROTEIN_ASSOCIATION:(PP_4551 or PP_5161)
- Glycerol-3-phosphate + CDP-1,2-dihexadecanoylglycerol <=> CMP + Phosphatidylglycerophosphate dihexadecanoyl in the cytosol_0. Phosphatidylglycerol synthase n C16 0 (EC 2.7.8.5), encoded by PP_4097. PROTEIN_ASSOCIATION:PP_4097
- H2O + Phosphatidylglycerophosphate dihexadecanoyl => H+ + Phosphate + Phosphatidylglycerol dihexadecanoyl in the cytosol_0. phosphatidylglycerol phosphate phosphatase periplasm n C16 0 (EC 3.1.3.27), encoded by PP_0520. PROTEIN_ASSOCIATION:PP_0520
- Glycerol-3-phosphate + CDP-1,2-dioctadec-11-enoylglycerol <=> CMP + Phosphatidylglycerophosphate dioctadec-11-enoyl in the cytosol_0. Phosphatidylglycerol synthase n C18 1 (EC 2.7.8.5), encoded by PP_4097. PROTEIN_ASSOCIATION:PP_4097
- H2O + Phosphatidylglycerophosphate dioctadec-11-enoyl => H+ + Phosphate + Phosphatidylglycerol dioctadec-11-enoyl in the cytosol_0. phosphatidylglycerol phosphate phosphatase periplasm n C18 1 (EC 3.1.3.27), encoded by PP_0520. PROTEIN_ASSOCIATION:PP_0520
- H2O + 2-octadecanoyl-sn-glycerol 3-phosphate <=> 2 H+ + Glycerol-3-phosphate + ocdca in the cytosol_0. Lysophospholipase L2 2 acylglycerophosphotidate n C18 0 (EC 3.1.1.5), encoded by PP_5161 or PP_4551. PROTEIN_ASSOCIATION:(PP_5161 or PP_4551)
- Glycerol-3-phosphate + Q <=> Glycerone-phosphate + QH2 in the cytosol_0. sn glycerol 3 phosphate ubiquinone oxidoreductase (EC 1.1.5.3), encoded by PP_4931. PROTEIN_ASSOCIATION:PP_4931
- Glycerol-3-phosphate + Chinone <=> Glycerone-phosphate + Quinol in the cytosol_0. sn glycerol 3 phosphate quinone oxidoreductase (EC 1.1.5.3), encoded by PP_4931. PROTEIN_ASSOCIATION:PP_4931
- CDP-1,2-diisohexadecanoylglycerol + Glycerol-3-phosphate <=> CMP + Diisohexadecanoylphosphatidylglycerophosphate in the cytosol_0. isohexadecanoyl CDPdiacylglycerol sn glycerol 3 phosphate 3 phosphatidyltransferase (EC 2.7.8.5), encoded by PP_4097. PROTEIN_ASSOCIATION:PP_4097
- H2O + Diisohexadecanoylphosphatidylglycerophosphate => H+ + Phosphate + Diisohexadecanoylphosphatidylglycerol in the cytosol_0. isohexadecanoyl Phosphatidylglycerophosphate phosphohydrolase (EC 3.1.3.27), encoded by PP_0520. PROTEIN_ASSOCIATION:PP_0520
- H2O + 2-hexadec-9-enoyl-sn-glycerol 3-phosphate <=> 2 H+ + hexadecenoate + Glycerol-3-phosphate in the cytosol_0. Lysophospholipase L2 2 acylglycerophosphotidate n C16 1 (EC 3.1.1.5), encoded by PP_5161 or PP_4551. PROTEIN_ASSOCIATION:(PP_5161 or PP_4551)
- Glycerol-3-phosphate + Dodecanoyl-ACP => ACP + 1-dodecanoyl-sn-glycerol 3-phosphate in the cytosol_0. glycerol 3 phosphate acyltransferase C12 0 (EC 2.3.1.15), encoded by PP_1520. PROTEIN_ASSOCIATION:PP_1520
- Glycerol-3-phosphate + Menaquinone 8 => Glycerone-phosphate + Menaquinol 8 in the cytosol_0. glycerol 3 phosphate dehydrogenase menaquinone 8 (EC 1.1.99.5), encoded by PP_1073. PROTEIN_ASSOCIATION:PP_1073
- Fumarate + Menaquinol 8 <=> Succinate + Menaquinone 8 in the cytosol_0. fumarate reductase (EC 1.3.99.1), encoded by PP_4191 or unknown genes and PP_4193 and unknown gene and PP_4192) or (PP_4191 and PP_4190). PROTEIN_ASSOCIATION:(PP_4191 or (Unknown and Unknown and Unknown and PP_4193 and Unknown and PP_4192) or (PP_4191 and PP_4190))
- Fumarate + 2-Demethylmenaquinol 8 <=> Succinate + 2-Demethylmenaquinone 8 in the cytosol_0. fumarate reductase (EC 1.3.99.1), encoded by PP_4191 or (PP_4193 and unknown genes and PP_4192 and unknown genes or (PP_4190 and PP_4191). PROTEIN_ASSOCIATION:(PP_4191 or (PP_4193 and Unknown and Unknown and PP_4192 and Unknown and Unknown) or (PP_4190 and PP_4191))
- H+ + NADH + 2-Demethylmenaquinone 8 => NAD + 2-Demethylmenaquinol 8 in the cytosol_0. quinone reductase (EC 1.6.5.2, 1.6.5.3), encoded by PP_2867 or PP_0626. PROTEIN_ASSOCIATION:(PP_2867 or PP_0626)
- 2-Demethylmenaquinone 8 + Glycolate => Glyoxalate + 2-Demethylmenaquinol 8 in the cytosol_0. Glycolate oxidase, encoded by PP_3747 and PP_3745 and PP_3746. PROTEIN_ASSOCIATION:(PP_3747 and PP_3745 and PP_3746)
- H2O + NAD + Glyoxalate <=> 2 H+ + NADH + Oxalate in the cytosol_0. aldehyde dehydrogenase glyoxylate NAD, encoded by PP_3463 or PP_5278 or PP_2487 or PP_0545 or PP_2680 or PP_1948 or PP_2589 or PP_3646 or PP_5120. PROTEIN_ASSOCIATION:(PP_3463 or PP_5278 or PP_2487 or PP_0545 or PP_2680 or PP_1948 or PP_2589 or PP_3646 or PP_5120)
- Ubiquinone-8 + Glycolate <=> Ubiquinol-8 + Glyoxalate in the cytosol_0. Glycolate oxidase, encoded by PP_3746 and PP_3745 and PP_3747. PROTEIN_ASSOCIATION:(PP_3746 and PP_3745 and PP_3747)
- H+ + NADH + Menaquinone 8 => NAD + Menaquinol 8 in the cytosol_0. NADH dehydrogenase menaquinone 8 0 protons (EC 1.6.5.3), encoded by PP_2867 or PP_0626. PROTEIN_ASSOCIATION:(PP_2867 or PP_0626)
- L-Malate + Menaquinone 8 => Oxaloacetate + Menaquinol 8 in the cytosol_0. Malate dehydrogenase menaquinone 8 as acceptor (EC 1.1.99.16), encoded by PP_2925 or PP_1251 or PP_0751. PROTEIN_ASSOCIATION:(PP_2925 or PP_1251 or PP_0751)
- Menaquinone 8 + L-Lactate => Pyruvate + Menaquinol 8 in the cytosol_0. L Lactate dehydrogenase menaquinone (EC 1.1.2.3), encoded by PP_4736. PROTEIN_ASSOCIATION:PP_4736
- TPP + ALCTT <=> Pyruvate + 2-Hydroxyethyl-ThPP in the cytosol_0. 2 Acetolactate pyruvate lyase carboxylating (EC 2.2.1.6), encoded by PP_4679 and PP_4680. PROTEIN_ASSOCIATION:(PP_4679 and PP_4680)
- 2-Hydroxyethyl-ThPP + 2-Oxobutyrate <=> TPP + 2-Aceto-2-hydroxybutanoate in the cytosol_0. S 2 Aceto 2 hydroxybutanoate pyruvate lyase carboxylating (EC 2.2.1.6), encoded by PP_4680 and PP_4679. PROTEIN_ASSOCIATION:(PP_4680 and PP_4679)
- Menaquinone 8 + Glycolate => Menaquinol 8 + Glyoxalate in the cytosol_0. Glycolate oxidase, encoded by PP_3747 and PP_3745 and PP_3746. PROTEIN_ASSOCIATION:(PP_3747 and PP_3745 and PP_3746)
- Glycerol-3-phosphate + CDP-1,2-dioctadecanoylglycerol <=> CMP + Phosphatidylglycerophosphate dioctadecanoyl in the cytosol_0. Phosphatidylglycerol synthase n C18 0 (EC 2.7.8.5), encoded by PP_4097. PROTEIN_ASSOCIATION:PP_4097
- H2O + Phosphatidylglycerophosphate dioctadecanoyl => H+ + Phosphate + Phosphatidylglycerol dioctadecanoyl in the cytosol_0. phosphatidylglycerol phosphate phosphatase periplasm n C18 0 (EC 3.1.3.27), encoded by PP_0520. PROTEIN_ASSOCIATION:PP_0520
- H2O + 2-hexadecanoyl-sn-glycerol 3-phosphate <=> 2 H+ + Glycerol-3-phosphate + Palmitate in the cytosol_0. Lysophospholipase L2 2 acylglycerophosphotidate n C16 0 (EC 3.1.1.5), encoded by PP_4551 or PP_5161. PROTEIN_ASSOCIATION:(PP_4551 or PP_5161)
- Myristoyl-ACP + Glycerol-3-phosphate => ACP + 1-tetradecanoyl-sn-glycerol 3-phosphate in the cytosol_0. glycerol 3 phosphate acyltransferase C14 0 (EC 2.3.1.15), encoded by PP_1520. PROTEIN_ASSOCIATION:PP_1520
- 2 H+ + Glycerol-3-phosphate + Octadecenoyl-ACP => ACP + 1-octadec-11-enoyl-sn-glycerol 3-phosphate in the cytosol_0. glycerol 3 phosphate acyltransferase C18 1 (EC 2.3.1.15), encoded by PP_1520. PROTEIN_ASSOCIATION:PP_1520
- Glycerol-3-phosphate + CDP-1,2-ditetradec-7-enoylglycerol <=> CMP + Phosphatidylglycerophosphate ditetradec-7-enoyl in the cytosol_0. Phosphatidylglycerol synthase n C14 1 (EC 2.7.8.5), encoded by PP_4097. PROTEIN_ASSOCIATION:PP_4097
- H2O + Phosphatidylglycerophosphate ditetradec-7-enoyl => H+ + Phosphate + Phosphatidylglycerol ditetradec-7-enoyl in the cytosol_0. phosphatidylglycerol phosphate phosphatase periplasm n C14 1 (EC 3.1.3.27), encoded by PP_0520. PROTEIN_ASSOCIATION:PP_0520
- H2O + 2-tetradecanoyl-sn-glycerol 3-phosphate <=> 2 H+ + Glycerol-3-phosphate + Myristic acid in the cytosol_0. Lysophospholipase L2 2 acylglycerophosphotidate n C14 0 (EC 3.1.1.5), encoded by PP_4551 or PP_5161. PROTEIN_ASSOCIATION:(PP_4551 or PP_5161)
- 2 H+ + Glycerol-3-phosphate + Tetradecenoyl-ACP => ACP + 1-tetradec-7-enoyl-sn-glycerol 3-phosphate in the cytosol_0. glycerol 3 phosphate acyltransferase C14 1 (EC 2.3.1.15), encoded by PP_1520. PROTEIN_ASSOCIATION:PP_1520
- H2O + 1-tetradec-7-enoyl-sn-glycerol 3-phosphate => 2 H+ + Glycerol-3-phosphate + tetradecenoate in the cytosol_0. Lysophospholipase L1 2 acylglycerophosphotidate n C14 1 periplasm (EC 3.1.1.5), encoded by PP_4551 or PP_5161. PROTEIN_ASSOCIATION:(PP_4551 or PP_5161)
- H+ + Glycerol-3-phosphate + Palmitoyl-CoA => CoA + 1-hexadecanoyl-sn-glycerol 3-phosphate in the cytosol_0. glycerol 3 phosphate acyl coa acyltransferase 16 0 (EC 2.3.1.15), encoded by PP_1520. PROTEIN_ASSOCIATION:PP_1520
- Glycerol-3-phosphate + CDP-1,2-dianteisoheptadecanoylglycerol <=> CMP + Dianteisoheptadecanoylphosphatidylglycerophosphate in the cytosol_0. anteisoheptadecanoyl CDPdiacylglycerol sn glycerol 3 phosphate 3 phosphatidyltransferase (EC 2.7.8.5), encoded by PP_4097. PROTEIN_ASSOCIATION:PP_4097
- H2O + Dianteisoheptadecanoylphosphatidylglycerophosphate => H+ + Phosphate + Dianteisoheptadecanoylphosphatidylglycerol in the cytosol_0. anteisoheptadecanoyl Phosphatidylglycerophosphate phosphohydrolase (EC 3.1.3.27), encoded by PP_0520. PROTEIN_ASSOCIATION:PP_0520
- Glycerol-3-phosphate + CDP-1,2-ditetradecanoylglycerol <=> CMP + Phosphatidylglycerophosphate ditetradecanoyl in the cytosol_0. Phosphatidylglycerol synthase n C14 0 (EC 2.7.8.5), encoded by PP_4097. PROTEIN_ASSOCIATION:PP_4097
- H2O + Phosphatidylglycerophosphate ditetradecanoyl => H+ + Phosphate + Phosphatidylglycerol ditetradecanoyl in the cytosol_0. phosphatidylglycerol phosphate phosphatase periplasm n C14 0 (EC 3.1.3.27), encoded by PP_0520. PROTEIN_ASSOCIATION:PP_0520
- 2 H+ + Glycerol-3-phosphate + Hexadecenoyl-ACP => ACP + 1-hexadec-9-enoyl-sn-glycerol 3-phosphate in the cytosol_0. glycerol 3 phosphate acyltransferase C16 1 (EC 2.3.1.15), encoded by PP_1520. PROTEIN_ASSOCIATION:PP_1520